Carbon fixation pathways in prokaryotes in Escherichia coli O55:H7 (strain CB9615 / EPEC)
Subsystem of Path2Models BMID000000141522, a genome-scale metabolic model of Escherichia coli O55:H7 (strain CB9615 / EPEC). It holds 30 reactions and 72 genes.
The model assigns no subsystems; reactions are grouped by the KEGG pathway of their KEGG reaction, so a group may be only a fragment of its pathway. Arrows are two-way because the pipeline did not curate directions.

reaction | equation | compartment | EC | gene rule | PMID
MNXR4958_i: Succinate:CoA ligase (ADP-forming) | ADP + phosphate + succinyl-CoA(5-) ⇌ CoA + succinate(2-) + ATP | intracellular | 6.2.1.4, 6.2.1.5 | G2583_0883 or G2583_0884 | -
MNXR55430_i: Succinate:(acceptor) oxidoreductase | H(+) + succinate(2-) + FAD ⇌ H(+) + FADH2 + fumarate(2-) | intracellular | 1.3.5.1, 1.3.99.1 | G2583_0876 or G2583_0877 or G2583_0878 or G2583_0879 or G2583_4980 or G2583_4981 or G2583_4982 or G2583_4983 | -
MNXR2338_i: (S)-malate hydro-lyase (fumarate-forming) | H2O + fumarate(2-) ⇌ (S)-malate | intracellular | 4.2.1.2 | G2583_0888 or G2583_2005 or G2583_2006 or G2583_4948 or MetaCyc_GI1N_2004_MONOMER or MetaCyc_GI1N_4949_MONOMER | -
MNXR3464_i: (S)-malate:NAD+ oxidoreductase | H(+) + NADH(2-) + oxaloacetate ⇌ NAD(+) + (S)-malate | intracellular | 1.1.1.299, 1.1.1.37, 1.1.1.38 | G2583_3956 | -
MNXR14596_i: succinyl-CoA:malate CoA-transferase | succinyl-CoA(5-) + (S)-malate ⇌ (S)-malyl-CoA + succinate(2-) | intracellular | 2.8.3.- | G2583_0883 or G2583_0884 | -
MNXR7109_i: (3S)-3-carboxy-3-hydroxypropanoyl-CoA glyoxylate-lyase (acetyl-CoA-forming) | acetyl-CoA(4-) + glyoxylate ⇌ (S)-malyl-CoA | intracellular | 4.1.3.24 | - | -
MNXR2899_i: (S)-3-Hydroxybutanoyl-CoA:NAD+ oxidoreductase | H(+) + NADH(2-) + acetoacetyl-CoA(4-) ⇌ (S)-3-hydroxybutanoyl-CoA(4-) + NAD(+) | intracellular | 1.1.1.157, 1.1.1.211, 1.1.1.35 | G2583_2877 or G2583_4644 | -
MNXR1863_i: (S)-3-Hydroxybutanoyl-CoA hydro-lyase | H2O + crotonoyl-CoA(4-) ⇌ (S)-3-hydroxybutanoyl-CoA(4-) | intracellular | 4.2.1.-, 4.2.1.116, 4.2.1.17, 4.2.1.55 | G2583_2877 or G2583_4644 or MetaCyc_GI1N_4645_MONOMER | -
MNXR3644_i: 5-methyltetrahydrofolate:NAD+ oxidoreductase | H(+) + NADH(2-) + (6R)-5,10-methylenetetrahydrofolate ⇌ 5-methyltetrahydrofolate(2-) + NAD(+) | intracellular | 1.5.1.20 | G2583_4753 or MetaCyc_GI1N_4754_MONOMER | -
MNXR30609_i: isocitrate hydro-lyase (cis-aconitate-forming) | H2O + cis-aconitate(3-) ⇌ isocitrate(3-) | intracellular | 4.2.1.3 | G2583_0122 or G2583_0937 or G2583_1617 | -
MNXR31729_i: Isocitrate:NADP+ oxidoreductase (decarboxylating) | CO(2) + 2-oxoglutarate + NADPH ⇌ NADP(+) + isocitrate(3-) | intracellular | 1.1.1.42 | G2583_1412 | -
MNXR8993_i: 3-hydroxypropionate:NADP+ oxidoreductase | H(+) + 3-oxopropanoate + NADPH ⇌ NADP(+) + 3-hydroxypropanoate | intracellular | 1.1.1.-, 1.1.1.298 | G2583_1906 or G2583_1241 | -
MNXR3642_i: 5,10-methylenetetrahydrofolate:NADP+ oxidoreductase | (6R)-5,10-methylenetetrahydrofolate + NADP(+) ⇌ (6R)-5,10-methenyltetrahydrofolate + NADPH | intracellular | 1.5.1.5 | G2583_0649 or MetaCyc_GI1N_648_MONOMER | -
MNXR3641_i: 5,10-Methenyltetrahydrofolate 5-hydrolase (decyclizing) | H2O + (6R)-5,10-methenyltetrahydrofolate ⇌ H(+) + 10-formyltetrahydrofolate(2-) | intracellular | 3.5.4.9, 6.3.4.3 | G2583_0649 or MetaCyc_GI1N_648_MONOMER | -
MNXR2319_i: Formate:tetrahydrofolate ligase (ADP-forming) | ATP + formate + (6S)-5,6,7,8-tetrahydrofolate ⇌ 10-formyltetrahydrofolate(2-) + ADP + phosphate | intracellular | 3.5.4.9, 6.3.4.3 | G2583_2301 or G2583_3023 or G2583_4824 | -
MNXR6148_i: formate:NADP+ oxidoreductase | formate + NADP(+) ⇌ CO(2) + NADPH | intracellular | 1.2.1.2, 1.2.1.43 | G2583_1838 or G2583_1839 or G2583_4696 or G2583_4697 | -
MNXR4381_i: phosphate:oxaloacetate carboxy-lyase (adding phosphate;phosphoenolpyruvate-forming) | H(+) + oxaloacetate + phosphate ⇌ CO(2) + H2O + phosphoenolpyruvate | intracellular | 4.1.1.31 | G2583_4768 or G2583_4100 | -
MNXR56605_i: pyruvate:ferredoxin 2-oxidoreductase (CoA-acetylating) | H(+) + CO(2) + reduced ferredoxin + acetyl-CoA(4-) ⇌ CoA + oxidized ferredoxin + pyruvate | intracellular | 1.2.7.-, 1.2.7.1 | G2583_0118 or G2583_0119 or G2583_0120 or G2583_1051 or G2583_1138 or G2583_3836 or G2583_4763 or G2583_1754 | -
MNXR3972_i: 2-oxoglutarate:ferredoxin oxidoreductase (decarboxylating) | 2 H(+) + CO(2) + 2 reduced ferredoxin + succinyl-CoA(5-) ⇌ CoA + 2 oxidized ferredoxin + 2-oxoglutarate | intracellular | 1.2.7.3 | G2583_0120 or G2583_0881 or G2583_0882 | -
MNXR4414_i: ATP:pyruvate,water phosphotransferase | H2O + pyruvate + ATP ⇌ 2 H(+) + AMP + phosphoenolpyruvate + phosphate | intracellular | 2.7.9.2 | G2583_2099 or G2583_2071 or G2583_2306 or MetaCyc_GI1N_2098_MONOMER | -
MNXR443_i: citrate hydro-lyase (cis-aconitate-forming) | H2O + cis-aconitate(3-) ⇌ citrate | intracellular | 4.2.1.3, 4.2.1.4 | G2583_0122 or G2583_0937 or G2583_1617 or MetaCyc_GI1N_121_MONOMER or MetaCyc_GI1N_935_MONOMER | -
MNXR389_i: acetyl-CoA:oxaloacetate C-acetyltransferase [(pro-S)-carboxymethyl-forming, ADP-phosphorylating] | CoA + citrate + ATP ⇌ acetyl-CoA(4-) + oxaloacetate + ADP + phosphate | intracellular | 2.3.3.8, 4.1.3.6 | G2583_0875 or G2583_0779 or G2583_0780 or G2583_0781 | -
MNXR453_i: Acetate:CoA ligase (AMP-forming) | diphosphate(3-) + AMP + acetyl-CoA(4-) ⇌ CoA + acetate + ATP | intracellular | 6.2.1.1 | G2583_4894 or MetaCyc_GI1N_4895_MONOMER | -
MNXR390_i: ATP:acetate phosphotransferase | acetyl phosphate(2-) + ADP ⇌ acetate + ATP | intracellular | 2.7.2.1, 2.7.2.15 | G2583_2833 or MetaCyc_GI1N_2834_MONOMER | -
MNXR341_i: Acetyl-CoA:acetyl-CoA C-acetyltransferase | CoA + acetoacetyl-CoA(4-) ⇌ 2 acetyl-CoA(4-) | intracellular | 2.3.1.16, 2.3.1.9 | G2583_3501 | -
MNXR4502_i: acetyl-CoA:phosphate acetyltransferase | CoA + acetyl phosphate(2-) ⇌ acetyl-CoA(4-) + phosphate | intracellular | 2.3.1.8 | G2583_2834 or G2583_2980 or MetaCyc_GI1N_2835_MONOMER | -
MNXR358_i: Acetyl-CoA:carbon-dioxide ligase (ADP-forming) | H(+) + malonyl-CoA(5-) + ADP + phosphate ⇌ acetyl-CoA(4-) + ATP + bicarbonate | intracellular | 6.4.1.2 | G2583_0188 or G2583_2853 or G2583_3974 or G2583_3975 | -
MNXR3604_i: (R)-Methylmalonyl-CoA CoA-carbonylmutase | succinyl-CoA(5-) ⇌ (R)-methylmalonyl-CoA(5-) | intracellular | 5.4.99.2 | G2583_3571 | -
MNXR4458_i: 3-Hydroxypropionyl-CoA hydro-lyase | H2O + acryloyl-CoA(4-) ⇌ 3-hydroxypropanoyl-CoA(4-) | intracellular | 4.2.1.116, 4.2.1.17 | G2583_2877 or G2583_4644 | -
MNXR6253_i: Vinylacetyl-CoA delta3-delta2-isomerase | crotonoyl-CoA(4-) ⇌ vinylacetyl-CoA(4-) | intracellular | 5.3.3.3 | MetaCyc_GI1N_4645_MONOMER | -